Transport, periplasmatic in Corynebacterium glutamicum ATCC 13032
Subsystem of iCW773_gpr (tibbdc/ecCGL1), a genome-scale metabolic model of Corynebacterium glutamicum ATCC 13032. It holds 8 reactions and 2 genes.
The model file names no subsystems; reactions are grouped by the subsystem or pathway that their identifiers have in BiGG, VMH, KEGG or MetaCyc, so a group may be only a fragment of its pathway.

- L-Aspartate [extracellular space] + H+ [extracellular space] → L-Aspartate [cytosol] + H+ [cytosol]. L-aspartate transport in via proton symport  reversible, no gene assigned.
- Cytidine [extracellular space] + H+ [extracellular space] ⇌ Cytidine [cytosol] + H+ [cytosol]. cytidine transport in via proton symport, reversible, no gene assigned.
- L-Glutamine [extracellular space] + H+ [extracellular space] ⇌ L-Glutamine [cytosol] + H+ [cytosol]. L-gln reversible transport via proton symport, no gene assigned.
- H+ [extracellular space] + L-Methionine [extracellular space] ⇌ H+ [cytosol] + L-Methionine [cytosol]. L-met reversible transport via proton symport, no gene assigned.
- H+ [extracellular space] + Thymidine [extracellular space] ⇌ H+ [cytosol] + Thymidine [cytosol]. thymidine transport in via proton symport, reversible, no gene assigned.
- ATP [cytosol] + H2O [cytosol] + Trehalose [extracellular space] → ADP [cytosol] + H+ [cytosol] + Phosphate [cytosol] + Trehalose [cytosol]. trehalose transport via ABC system, no gene assigned.
- H+ [extracellular space] + Uracil [extracellular space] ⇌ H+ [cytosol] + Uracil [cytosol]. uracil transport in via proton symport, reversible, encoded by cg0944 or cg2590.
- H+ [extracellular space] + Uridine [extracellular space] ⇌ H+ [cytosol] + Uridine [cytosol]. uridine transport in via proton symport, reversible, no gene assigned.